Arginine and proline metabolism in an organism or community that the file does not name
Subsystem of Genome-scale metabolic model for hepatocytes, iHepatocytes2322 (RyanYip-Kat/scCompass), a genome-scale metabolic model of an organism or community that the file does not name. It holds 100 reactions.

reaction | equation | compartment | EC | gene rule | PMID
HMR_3809 | citrulline + Pi <=> carbamoyl-phosphate + ornithine | mitochondrion | 2.1.3.3 | - | -
HMR_3807 | AKG + ornithine <=> glutamate + L-glutamate 5-semialdehyde | mitochondrion | 2.6.1.13 | - | -
HMR_3806 | glutamate + H+ + NADH <=> H2O + L-glutamate 5-semialdehyde + NAD+ | mitochondrion | 1.5.1.12 | - | -
HMR_3820 | 1-pyrroline-5-carboxylate + H2O <=> L-glutamate 5-semialdehyde | mitochondrion | 1.5.1.12 | - | -
HMR_3895 | ATP + glutamate => ADP + glutamyl-5-phosphate | mitochondrion | 2.7.2.11 | - | -
HMR_3897 | glutamyl-5-phosphate + H+ + NADPH => L-glutamate 5-semialdehyde + NADP+ + Pi | mitochondrion | 1.2.1.41 | - | -
HMR_8416 | acetyl-CoA + glutamate => CoA + N-acetyl-L-glutamate | mitochondrion | - | - | -
HMR_3816 | arginine + H2O => ornithine + urea | cytosol | 3.5.3.1 | - | -
HMR_4212 | ornithine => CO2 + putrescine | cytosol | 4.1.1.17 | - | -
HMR_4075 | putrescine + S-adenosylmethioninamine => 5-methylthioadenosine + H+ + spermidine | cytosol | 2.5.1.16 | - | -
HMR_5384 | 5-methylthioadenosine + Pi => adenine + methylthioribose-1p | cytosol | 2.4.2.28 | - | -
HMR_4077 | S-adenosylmethioninamine + spermidine => 5-methylthioadenosine + H+ + spermine | cytosol | 2.5.1.16, 2.5.1.22 | - | -
HMR_6929 | CoA + N1-acetylspermine <=> acetyl-CoA + spermine | cytosol | 2.3.1.57 | - | -
HMR_6938 | CoA + N1-acetylspermidine <=> acetyl-CoA + spermidine | cytosol | 2.3.1.57 | - | -
HMR_6940 | CoA + N8-acetylspermidine <=> acetyl-CoA + spermidine | cytosol | - | - | -
HMR_6956 | CoA + N1,N12-diacetylspermine <=> acetyl-CoA + N1-acetylspermine | cytosol | - | - | -
HMR_6960 | CoA + N1,N8-diacetylspermidine <=> acetyl-CoA + N1-acetylspermidine | cytosol | - | - | -
HMR_8603 | acetyl-CoA + putrescine => CoA + N-acetylputrescine | cytosol | 2.3.1.57 | - | -
HMR_8604 | H2O + N-acetylputrescine + O2 => H2O2 + N4-acetylaminobutanal + NH3 | cytosol | 1.4.3.4 | - | -
HMR_8605 | H2O + N4-acetylaminobutanal + NAD+ => 4-acetamidobutanoate + H+ + NADH | cytosol | 1.2.1.3 | - | -
HMR_6961 | H2O + N1-acetylspermidine + O2 => acetamidopropanal + H2O2 + putrescine | cytosol | 1.5.3.13, 1.5.3.16 | - | -
HMR_8606 | H2O + O2 + putrescine => 4-aminobutanal + H2O2 + NH3 | cytosol | 1.4.3.22 | - | -
HMR_6958 | H2O + N1-acetylspermine + O2 => acetamidopropanal + H2O2 + spermidine | cytosol | 1.5.3.13, 1.5.3.16 | - | -
HMR_6941 | H2O + O2 + spermidine => H2O2 + NH3 + spermidine monoaldehyde 1 | cytosol | 1.4.3.6, 1.4.3.21, 1.4.3.22 | - | -
HMR_6947 | H2O + O2 + spermidine monoaldehyde 1 => H2O2 + NH3 + spermidine dialdehyde | cytosol | 1.4.3.6, 1.4.3.21, 1.4.3.22 | - | -
HMR_6953 | H2O + NAD+ + spermidine monoaldehyde 1 => H+ + NADH + putreanine | cytosol | 1.2.1.- | - | -
HMR_6944 | H2O + O2 + spermidine => H2O2 + NH3 + spermidine monoaldehyde 2 | cytosol | 1.4.3.6, 1.4.3.21, 1.4.3.22 | - | -
HMR_6950 | H2O + O2 + spermidine monoaldehyde 2 => H2O2 + NH3 + spermidine dialdehyde | cytosol | 1.4.3.6, 1.4.3.21, 1.4.3.22 | - | -
HMR_6954 | H2O + NAD+ + spermidine monoaldehyde 2 => H+ + isoputreanine + NADH | cytosol | 1.2.1.- | - | -
HMR_6965 | dehydrospermidine + H+ + NADH <=> NAD+ + spermidine | cytosol | 2.5.1.46 | - | -
HMR_6967 | 1,3-diaminopropane + deoxyhypusine <=> lysine + spermidine | cytosol | 2.5.1.46 | - | -
HMR_6931 | H2O + O2 + spermine => H2O2 + NH3 + spermine monoaldehyde | cytosol | 1.4.3.6, 1.4.3.21, 1.4.3.22 | - | -
HMR_6934 | H2O + O2 + spermine monoaldehyde => H2O2 + NH3 + spermine dialdehyde | cytosol | 1.4.3.6, 1.4.3.21, 1.4.3.22 | - | -
HMR_6973 | H+ + NADH + spermic acid 1 <=> H2O + NAD+ + spermine monoaldehyde | cytosol | 1.2.1.- | - | -
HMR_8425 | H2O + N-acetylornithine <=> acetate + ornithine | cytosol | 3.5.1.14 | - | -
HMR_3832 | arginine + H2O => citrulline + NH3 | cytosol | 3.5.3.6 | - | -
HMR_3956 | CO2 + H2O => H+ + HCO3- | mitochondrion | 4.2.1.1 | - | -
HMR_4073 | H+ + SAM => CO2 + S-adenosylmethioninamine | cytosol | 4.1.1.50 | - | -
HMR_4190 | arginine + H+ + NADPH + O2 <=> H2O + N-(omega)-hydroxyarginine + NADP+ | cytosol | 1.14.13.39 | - | -
HMR_3993 | H+ + 2 N-(omega)-hydroxyarginine + NADPH + 2 O2 => 2 citrulline + 2 H2O + NADP+ + 2 NO | cytosol | 1.14.13.39 | - | -
HMR_4191 | arginine => agmatine + CO2 | mitochondrion | 4.1.1.19 | - | -
HMR_4424 | agmatine + H2O => putrescine + urea | mitochondrion | 3.5.3.11 | - | -
HMR_4422: L-Ornithine Carboxy-Lyase (Putrescine-Forming) | ornithine => CO2 + putrescine | compartment s | 4.1.1.17 | - | -
HMR_4423 | H2O + O2 + putrescine => 4-aminobutanal + H2O2 + NH3 | compartment s | 1.4.3.10, 1.4.3.6 | - | -
HMR_4583 | creatine + SAH <=> guanidinoacetate + SAM | cytosol | 2.1.1.2 | - | -
HMR_6932 | H2O + O2 + spermine => H2O2 + NH3 + spermine monoaldehyde | compartment s | 1.4.3.6, 1.4.3.21, 1.4.3.22 | - | -
HMR_6935 | H2O + O2 + spermine monoaldehyde => H2O2 + NH3 + spermine dialdehyde | compartment s | 1.4.3.6, 1.4.3.21, 1.4.3.22 | - | -
HMR_6942 | H2O + O2 + spermidine => H2O2 + NH3 + spermidine monoaldehyde 1 | compartment s | 1.4.3.6, 1.4.3.21, 1.4.3.22 | - | -
HMR_6948 | H2O + O2 + spermidine monoaldehyde 1 => H2O2 + NH3 + spermidine dialdehyde | compartment s | 1.4.3.6, 1.4.3.21, 1.4.3.22 | - | -
HMR_6945 | H2O + O2 + spermidine => H2O2 + NH3 + spermidine monoaldehyde 2 | compartment s | 1.4.3.6, 1.4.3.21, 1.4.3.22 | - | -
HMR_6951 | H2O + O2 + spermidine monoaldehyde 2 => H2O2 + NH3 + spermidine dialdehyde | compartment s | 1.4.3.6, 1.4.3.21, 1.4.3.22 | - | -
HMR_6955 | 1-pyrroline + H2O <=> 4-aminobutanal | mitochondrion | 2.6.1.82 | - | -
HMR_4605 | 4-aminobutanal + H2O + NADP+ => 4-aminobutyrate + H+ + NADPH | mitochondrion | 1.2.1.3 | - | -
HMR_6957 | CoA + N1,N12-diacetylspermine <=> acetyl-CoA + N1-acetylspermine | compartment p | - | - | -
HMR_6930 | CoA + N1-acetylspermine <=> acetyl-CoA + spermine | compartment p | 2.3.1.57 | - | -
HMR_6939 | CoA + N1-acetylspermidine <=> acetyl-CoA + spermidine | compartment p | 2.3.1.57 | - | -
HMR_6943 | H2O + O2 + spermidine => H2O2 + NH3 + spermidine monoaldehyde 1 | compartment p | 1.4.3.6, 1.4.3.21, 1.4.3.22 | - | -
HMR_6949 | H2O + O2 + spermidine monoaldehyde 1 => H2O2 + NH3 + spermidine dialdehyde | compartment p | 1.4.3.6, 1.4.3.21, 1.4.3.22 | - | -
HMR_6946 | H2O + O2 + spermidine => H2O2 + NH3 + spermidine monoaldehyde 2 | compartment p | 1.4.3.6, 1.4.3.21, 1.4.3.22 | - | -
HMR_6952 | H2O + O2 + spermidine monoaldehyde 2 => H2O2 + NH3 + spermidine dialdehyde | compartment p | 1.4.3.6, 1.4.3.21, 1.4.3.22 | - | -
HMR_6933 | H2O + O2 + spermine => H2O2 + NH3 + spermine monoaldehyde | compartment p | 1.4.3.6, 1.4.3.21, 1.4.3.22 | - | -
HMR_6936 | H2O + O2 + spermine monoaldehyde => H2O2 + NH3 + spermine dialdehyde | compartment p | 1.4.3.6, 1.4.3.21, 1.4.3.22 | - | -
HMR_6959 | H2O + N1-acetylspermine + O2 => acetamidopropanal + H2O2 + spermidine | compartment p | 1.5.3.13, 1.5.3.16 | - | -
HMR_6963 | H2O + N1,N12-diacetylspermine + O2 => acetamidopropanal + H2O2 + N1-acetylspermidine | cytosol | 1.5.3.13, 1.5.3.16 | - | -
HMR_6964 | H2O + N1,N12-diacetylspermine + O2 => acetamidopropanal + H2O2 + N1-acetylspermidine | compartment p | 1.5.3.13, 1.5.3.16 | - | -
HMR_6962 | H2O + N1-acetylspermidine + O2 => acetamidopropanal + H2O2 + putrescine | compartment p | 1.5.3.13, 1.5.3.16 | - | -
HMR_6966 | 1,3-diaminopropane + 1-pyrroline <=> dehydrospermidine | cytosol | 2.5.1.46 | - | -
HMR_8426 | arginine + H2O => ornithine + urea | mitochondrion | 3.5.3.1 | - | -
HMR_8427 | ADP + creatine-phosphate + 2 H+ <=> ATP + creatine | mitochondrion | 2.7.3.2 | - | -
HMR_8428 | creatine [cytosol] => creatine [mitochondrion] | several | - | - | -
HMR_8430 | creatine-phosphate [mitochondrion] => creatine-phosphate [cytosol] | several | - | - | -
HMR_8431 | creatine-phosphate + 2 H+ => creatinine + Pi | cytosol | - | - | -
HMR_8432 | FAD + sarcosine + THF => 5,10-methylene-THF + FADH2 + glycine | mitochondrion | 1.5.8.3 | - | -
HMR_8607 | 4-methylthio-2-oxobutanoic acid + glutamine + 2 H+ => glutamate + methionine | cytosol | - | - | -
HMR_8608 | D-proline + O2 => 1-pyrroline-2-carboxylate + H2O2 | cytosol | 1.4.3.3 | - | -
HMR_3819 | 1-pyrroline-5-carboxylate + H2O <=> L-glutamate 5-semialdehyde | cytosol | 1.5.1.12 | - | -
HMR_3833 | 1-pyrroline-5-carboxylate + H+ + NADPH => NADP+ + proline | cytosol | 1.5.1.2 | - | -
HMR_4776 | AKG + O2 + proline => CO2 + succinate + trans-4-hydroxy-L-proline | cytosol | 1.14.11.2 | - | -
HMR_4778 | NAD+ + trans-4-hydroxy-L-proline => H+ + L-1-pyrroline-3-hydroxy-5-carboxylate + NADH | cytosol | 1.5.1.2 | - | -
HMR_4780 | NADP+ + trans-4-hydroxy-L-proline => H+ + L-1-pyrroline-3-hydroxy-5-carboxylate + NADPH | cytosol | 1.5.1.2 | - | -
HMR_4782: HMR 4782 | 2 H+ + O2 + trans-4-hydroxy-L-proline => 2 H2O + L-1-pyrroline-3-hydroxy-5-carboxylate | cytosol | 1.5.99.- | - | -
HMR_8610 | FAD + proline => 1-pyrroline-5-carboxylate + FADH2 | cytosol | 1.5.99.8 | - | -
HMR_3835 | 1-pyrroline-5-carboxylate + H+ + NADH => NAD+ + proline | cytosol | 1.5.1.2 | - | -
HMR_3837 | 1-pyrroline-5-carboxylate + H+ + NADH => NAD+ + proline | mitochondrion | 1.5.1.2 | - | -
HMR_3838 | 1-pyrroline-5-carboxylate + ubiquinol <=> proline + ubiquinone | mitochondrion | 1.5.99.8 | - | -
HMR_4777: L-Proline, 2-Oxoglutarate:Oxygen Oxidoreductase (4-Hydroxylating) | AKG + O2 + proline => CO2 + succinate + trans-4-hydroxy-L-proline | mitochondrion | 1.14.11.2 | - | -
HMR_4779 | NAD+ + trans-4-hydroxy-L-proline => H+ + L-1-pyrroline-3-hydroxy-5-carboxylate + NADH | mitochondrion | 1.5.1.2 | - | -
HMR_4784 | 2 H2O + L-1-pyrroline-3-hydroxy-5-carboxylate + NAD+ => H+ + L-erythro-4-hydroxyglutamate + NADH | mitochondrion | 1.5.1.12 | - | -
HMR_4786 | AKG + L-erythro-4-hydroxyglutamate => 4-hydroxy-2-oxoglutarate + glutamate | mitochondrion | 2.6.1.1, 2.6.1.23 | - | -
HMR_4787 | 4-hydroxy-2-oxoglutarate => glyoxalate + pyruvate | mitochondrion | 4.1.3.16 | - | -
HMR_8097 | H+ + L-erythro-4-hydroxyglutamate + NADH <=> H2O + L-4-hydroxyglutamate semialdehyde + NAD+ | mitochondrion | 1.5.1.12 | - | -
HMR_8096 | H2O + L-1-pyrroline-3-hydroxy-5-carboxylate <=> L-4-hydroxyglutamate semialdehyde | mitochondrion | 1.5.1.12 | - | -
HMR_8098 | L-erythro-4-hydroxyglutamate + OAA => 4-hydroxy-2-oxoglutarate + aspartate | mitochondrion | 2.6.1.21 | - | -
HMR_4785 | 2 H2O + L-1-pyrroline-3-hydroxy-5-carboxylate + NADP+ => H+ + L-erythro-4-hydroxyglutamate + NADPH | mitochondrion | 1.5.1.12 | - | -
HMR_4781 | NADP+ + trans-4-hydroxy-L-proline => H+ + L-1-pyrroline-3-hydroxy-5-carboxylate + NADPH | mitochondrion | 1.5.1.2 | - | -
HMR_4783: HMR 4783 | 2 H+ + O2 + trans-4-hydroxy-L-proline => 2 H2O + L-1-pyrroline-3-hydroxy-5-carboxylate | mitochondrion | 1.5.99.- | - | -
HMR_8611 | FAD + proline => 1-pyrroline-5-carboxylate + FADH2 | mitochondrion | 1.5.99.8 | - | -
HMR_8609 | 1-pyrroline-5-carboxylate + H+ + NADPH => NADP+ + proline | mitochondrion | 1.5.1.2 | - | -
HMR_4606 | 4-aminobutyrate + ATP + histidine => AMP + homocarnosine + PPi | cytosol | 6.3.2.11 | - | -
HMR_4607 | H2O + homocarnosine => 4-aminobutyrate + histidine | cytosol | 3.4.13.18, 3.4.13.20 | - | -